Peptidoglycan biosynthesis in Clostridium sp. CAG:217
Subsystem of 1262779.0 (lanl/friendlyNets), a genome-scale metabolic model of Clostridium sp. CAG:217. It holds 7 reactions and 5 genes.
The model file names no subsystems; reactions are grouped by the subsystem or pathway that their identifiers have in BiGG, VMH, KEGG or MetaCyc, so a group may be only a fragment of its pathway.

reaction | equation | compartment | EC | gene rule | PMID
rxn03141_c0: UDP-N-acetylmuramoyl-L-alanyl-D-glutamyl-L-lysine:alanyl-D-alanine | Ala-Ala + UDP-N-acetylmuramoyl-L-alanyl-gamma-D-glutamyl-L-lysine + ATP -> ADP + Phosphate + H+ + UDPMurAc(oyl-L-Ala-D-gamma-Glu-L-Lys-D-Ala-D-Ala) | cytosol | 6.3.2.10 | CDB51795.1 | -
rxn03903_c0: UDPMurAc(oyl-L-Ala-D-gamma-Glu-L-Lys-D-Ala-D-Ala):undecaprenyl-phosphate phospho-N-acetylmuramoyl-pentapeptide-transferase | Undecaprenylphosphate + UDPMurAc(oyl-L-Ala-D-gamma-Glu-L-Lys-D-Ala-D-Ala) <-> MurAc(oyl-L-Ala-D-gamma-Glu-L-Lys-D-Ala-D-Ala)-diphospho- undecaprenol + UMP | cytosol | 2.7.8.13 | CDB51796.1 | -
rxn03904_c0: UDP-N-acetylmuramoyl-L-alanyl-gamma-D-glutamyl-meso-2,6-diaminopimeloyl-D-alanyl-D-alanine:undecaprenyl-phosphate phospho-N-acetylmuramoyl-pentapeptide-transferase | UDP-N-acetylmuramoyl-L-alanyl-D-glutamyl-6-carboxy-L-lysyl-D-alanyl- D-alanine + Undecaprenylphosphate <-> UMP + Undecaprenyl-diphospho-N-acetylmuramoyl-L-alanyl-D-glutamyl-meso-2-6-diaminopimeloyl-D-alanyl-D-alanine | cytosol | 2.7.8.13 | CDB51796.1 | -
rxn03408_c0: UDP-N-acetyl-D-glucosamine:undecaprenyl-diphospho-N-acetylmuramoyl-L-alanyl-gamma-D-glutamyl-meso-2,6-diaminopimeloyl-D-alanyl-D-alanine 4-beta-N-acetylglucosaminlytransferase | UDP-N-acetylglucosamine + Undecaprenyl-diphospho-N-acetylmuramoyl-L-alanyl-D-glutamyl-meso-2-6-diaminopimeloyl-D-alanyl-D-alanine <-> UDP + Undecaprenyl-diphospho-N-acetylmuramoyl--N-acetylglucosamine-L-ala-D-glu-meso-2-6-diaminopimeloyl-D-ala-D-ala | cytosol | 2.4.1.227 | CDB51798.1 | -
rxn03933_c0: UDP-N-acetyl-D-glucosamine:N-acetyl-alpha-D-muramyl(oyl-L-Ala-gamma-D-Glu-L-Lys-D-Ala-D-Ala)-diphosphoundecaprenol 4-beta-N-acetylglucosaminlytransferase | UDP-N-acetylglucosamine + MurAc(oyl-L-Ala-D-gamma-Glu-L-Lys-D-Ala-D-Ala)-diphospho- undecaprenol <-> UDP + Undecaprenyl-diphospho-N-acetylmuramoyl-(N-acetylglucosamine)-L-alanyl-gamma-D-glutamyl-L-lysyl-D-alanyl-D-alanine | cytosol | 2.4.1.227 | CDB51798.1 | -
rxn03407_c0: Undecaprenyl-diphospho-N-acetylmuramoyl-(N-acetylglucosamine)-L-alanyl-gamma-D-glutamyl-L-lysyl-D-alanyl-D-alanine:ammonia ligase (ADP-forming) | Undecaprenyl-diphospho-N-acetylmuramoyl-(N-acetylglucosamine)-L-alanyl-gamma-D-glutamyl-L-lysyl-D-alanyl-D-alanine + ATP + NH3 -> Undecaprenyl-diphospho-N-acetylmuramoyl-(N-acetylglucosamine)-L-alanyl-D-isoglutaminyl-L-lysyl-D-alanyl-D-alanine + ADP + Phosphate + H+ | cytosol | 6.3.5.- | CDB51377.1 | -
rxn03901_c0: Undecaprenyl-diphosphate phosphohydrolase | H2O + Bactoprenyl diphosphate -> Phosphate + 2 H+ + Undecaprenylphosphate | cytosol | 3.6.1.27 | CDB51681.1 | -